Pyruvate metabolism in Sutterella wadsworthensis 3 1 45B
Subsystem of AGORA2 Sutterella wadsworthensis 3 1 45B, a genome-scale metabolic model of Sutterella wadsworthensis 3 1 45B, version 2.01. It holds 7 reactions and 13 genes.

- Aminoacetaldehyde + H2O + NAD+ ⇌ Glycine + 2 H+ + NADH in the cytosol. aldehyde dehydrogenase (aminoacetaldehyde, nad[c]) (EC 1.2.1.3), encoded by 742821.3.peg.2173 or 742821.3.peg.547. MetaNetX MNXR27865.
- D-Glyceraldehyde + H+ + NADH ⇌ Glycerol + NAD+ in the cytosol. alcohol dehydrogenase (glycerol) (EC 1.1.1.1), encoded by 742821.3.peg.2575. MetaNetX MNXR68334.
- butanol + NAD+ ⇌ Butanal + H+ + NADH in the cytosol. alcohol dehydrogenase (butanol) (EC 1.1.1.-), encoded by 742821.3.peg.1286 or 742821.3.peg.638. MetaNetX MNXR15352.
- H2O + (S)-lactaldehyde + NAD+ → 2 H+ + L-lactate + NADH in the cytosol. Lactaldehyde Dehydrogenase (EC 1.2.1.22), encoded by 742821.3.peg.938. Rhea 14280; KEGG R01446; MetaNetX MNXR101018.
- Acetyl-CoA + Carboxybiotin-carboxyl-carrier protein → Holocarboxylase (biotin covalent bound to Lys residue of apoC) + Malonyl-CoA in the cytosol. Acetyl-CoA:carbon-dioxide ligase (ADP-forming) (EC 6.4.1.2), encoded by 742821.3.peg.2085 and 742821.3.peg.729. MetaNetX MNXR48676.
- CoA + Pyruvate → Acetyl-CoA + Formate in the cytosol. pyruvate formate lyase (EC 2.3.1.54), encoded by 742821.3.peg.570 and 742821.3.peg.571. MetaNetX MNXR4175.
- Acetyl-CoA + CO2 + Reduced ferredoxin ⇌ CoA + Oxidized ferredoxin + H+ + Pyruvate in the cytosol. Pyruvate-flavodoxin oxidoreductase (EC 1.2.7.-) (EC 1.2.7.1), encoded by 742821.3.peg.1823 and 742821.3.peg.1824 and 742821.3.peg.1825. MetaNetX MNXR84837.